Transport reactions in Homo sapiens (part 1 of 22)
Subsystem of blankName (saracardoso/Metabolic_Models), a genome-scale metabolic model of Homo sapiens. It holds 4034 reactions and 586 genes.

- glucosyl-(alpha-D-mannosyl)6-beta-D-mannosyl-diacetylchitobiosyl-L-asparagine (protein) [endoplasmic reticulum] => glucosyl-(alpha-D-mannosyl)6-beta-D-mannosyl-diacetylchitobiosyl-L-asparagine (protein) [Golgi apparatus]. MAR07294, no gene assigned. MetaNetX MNXR99837.
- (alpha-D-Glucosyl)3-(alpha-D-mannosyl)8-beta-D-mannosyl-diacetylchitobiosyl-L-asparagine (protein) [endoplasmic reticulum] => (alpha-D-Glucosyl)3-(alpha-D-mannosyl)8-beta-D-mannosyl-diacetylchitobiosyl-L-asparagine (protein) [Golgi apparatus]. MAR07295, no gene assigned. MetaNetX MNXR99853.
- (alpha-D-Glucosyl)2-(alpha-D-mannosyl)8-beta-D-mannosyl-diacetylchitobiosyl-L-asparagine (protein) [endoplasmic reticulum] => (alpha-D-Glucosyl)2-(alpha-D-mannosyl)8-beta-D-mannosyl-diacetylchitobiosyl-L-asparagine (protein) [Golgi apparatus]. MAR07296, no gene assigned. MetaNetX MNXR99851. Closed in the default model.
- (alpha-D-Glucosyl)-(alpha-D-mannosyl)8-beta-D-mannosyl-diacetylchitobiosyl-L-asparagine (protein) [endoplasmic reticulum] => (alpha-D-Glucosyl)-(alpha-D-mannosyl)8-beta-D-mannosyl-diacetylchitobiosyl-L-asparagine (protein) [Golgi apparatus]. MAR07297, no gene assigned. MetaNetX MNXR99840. Closed in the default model.
- glucosyl-(alpha-D-mannosyl)7-beta-D-mannosyl-diacetylchitobiosyl-L-asparagine, isoform B (protein) [endoplasmic reticulum] => glucosyl-(alpha-D-mannosyl)7-beta-D-mannosyl-diacetylchitobiosyl-L-asparagine, isoform B (protein) [Golgi apparatus]. MAR07298, no gene assigned. MetaNetX MNXR99838.
- glucosyl-(alpha-D-mannosyl)7-beta-D-mannosyl-diacetylchitobiosyl-L-asparagine, isoform C (protein) [endoplasmic reticulum] => glucosyl-(alpha-D-mannosyl)7-beta-D-mannosyl-diacetylchitobiosyl-L-asparagine, isoform C (protein) [Golgi apparatus]. MAR07299, no gene assigned. MetaNetX MNXR99839. Closed in the default model.
- (alpha-D-mannosyl)7-beta-D-mannosyl-diacetylchitobiosyl-L-asparagine, isoform B (protein) [endoplasmic reticulum] => (alpha-D-mannosyl)7-beta-D-mannosyl-diacetylchitobiosyl-L-asparagine, isoform B (protein) [Golgi apparatus]. MAR07300, no gene assigned. MetaNetX MNXR101323.
- (4Z,7Z,10Z,13Z,16Z,19Z)-docosahexaenoyl-CoA [cytosol] <=> (4Z,7Z,10Z,13Z,16Z,19Z)-docosahexaenoyl-CoA [peroxisome]. MAR02514, no gene assigned.
- (4Z,7Z,10Z,13Z,16Z)-docosapentaenoyl-CoA [cytosol] <=> (4Z,7Z,10Z,13Z,16Z)-docosapentaenoyl-CoA [peroxisome]. MAR02412, no gene assigned.
- acetyl-CoA [cytosol] => acetyl-CoA [peroxisome]. MAR03106, no gene assigned. Closed in the default model.
- phytanoyl-CoA [cytosol] <=> phytanoyl-CoA [peroxisome]. MAR03481, encoded by SCP2.
- 4(R),8-dimethyl-nonanoyl-CoA [cytosol] <=> 4(R),8-dimethyl-nonanoyl-CoA [peroxisome]. MAR03517, no gene assigned.
- 3alpha,7alpha,12alpha-trihydroxy-5beta-cholestanate [cytosol] <=> 3alpha,7alpha,12alpha-trihydroxy-5beta-cholestanate [endoplasmic reticulum]. MAR01619 (EC 6.2.1.7), encoded by SLC27A5 or SLC27A2. PMID 12543708. MetaNetX MNXR104803.
- 3alpha,7alpha,12alpha-trihydroxy-5beta-cholestanate [cytosol] <=> 3alpha,7alpha,12alpha-trihydroxy-5beta-cholestanate [mitochondria]. MAR01620 (EC 6.2.1.7), encoded by SLC27A5 or SLC27A2. PMID 12543708. KEGG R04507; MetaNetX MNXR105206, MNXR108935.
- 3alpha,7alpha,12alpha-trihydroxy-5beta-cholestanate [mitochondria] <=> 3alpha,7alpha,12alpha-trihydroxy-5beta-cholestanate [peroxisome]. Lipid, Flip-Flop Intracellular Transport (EC 2.3.1.21), no gene assigned. PMID 12840657. MetaNetX MNXR104803.
- 3alpha,7alpha,12alpha-trihydroxy-5beta-cholestanate [cytosol] + ATP [cytosol] + H2O [cytosol] => 3alpha,7alpha,12alpha-trihydroxy-5beta-cholestanate [peroxisome] + ADP [cytosol] + H+ [cytosol] + Pi [cytosol]. MAR01622, encoded by ABCD3. PMID 17173541. MetaNetX MNXR106326.
- 3alpha,7alpha,12alpha-trihydroxy-5beta-cholestanate [cytosol] => 3alpha,7alpha,12alpha-trihydroxy-5beta-cholestanate [peroxisome]. MAR01623, no gene assigned. Closed in the default model.
- 25(R)THCA-CoA [cytosol] <=> 25(R)THCA-CoA [peroxisome]. MAR01629 (EC 1.14.13.95), encoded by CYP8B1. PMID 12543708. MetaNetX MNXR125295.
- 25(R)THCA-CoA [cytosol] <=> 25(R)THCA-CoA [mitochondria]. MAR01630 (EC 1.14.13.95), encoded by CYP8B1. PMID 12543708. MetaNetX MNXR125295.
- 25(R)THCA-CoA [cytosol] <=> 25(R)THCA-CoA [endoplasmic reticulum]. MAR01631 (EC 1.14.13.95), encoded by CYP8B1. PMID 12543708. MetaNetX MNXR125295.
- 25(R)THCA-CoA [endoplasmic reticulum] + ATP [endoplasmic reticulum] + H2O [endoplasmic reticulum] => 25(R)THCA-CoA [peroxisome] + ADP [endoplasmic reticulum] + H+ [endoplasmic reticulum] + Pi [endoplasmic reticulum]. Postulated Transport Reaction, no gene assigned. PMID 12543708, 17034878. MetaNetX MNXR105424. Closed in the default model.
- cholate [peroxisome] => cholate [cytosol]. MAR01665 (EC 6.2.1.7), encoded by SLC27A5 or SLC27A2. PMID 12543708. MetaNetX MNXR125298.
- cholate [cytosol] => cholate [endoplasmic reticulum]. MAR01850, no gene assigned. PMID 15975683. MetaNetX MNXR105409. Closed in the default model.
- ATP [cytosol] + cholate [cytosol] + H2O [cytosol] => ADP [cytosol] + cholate [extracellular] + H+ [cytosol] + Pi [cytosol]. MAR08658, encoded by ABCB11 or ABCC3. Rhea 50049, 50048; MetaNetX MNXR96698.
- cholate [extracellular] + HCO3- [cytosol] => cholate [cytosol] + HCO3- [extracellular]. MAR08659, encoded by SLCO1A2 or SLCO1B3 or SLCO1B1. MetaNetX MNXR96695. Closed in the default model.
- GSH [cytosol] + HCO3- [cytosol] + histamine [extracellular] <=> GSH [extracellular] + HCO3- [extracellular] + histamine [cytosol]. MAR04436, encoded by SLCO1A2 and SLCO1B3. PMID 14579113. MetaNetX MNXR106205.
- GSH [cytosol] + HCO3- [cytosol] + taurolithocholate [extracellular] <=> GSH [extracellular] + HCO3- [extracellular] + taurolithocholate [cytosol]. MAR06061, encoded by SLCO1A2 and SLCO1B3. PMID 11076394, 11076396, 14579113. MetaNetX MNXR106041.
- glycolithocholate [extracellular] + GSH [cytosol] + HCO3- [cytosol] <=> glycolithocholate [cytosol] + GSH [extracellular] + HCO3- [extracellular]. MAR06062, encoded by SLCO1A2 and SLCO1B3. PMID 11076394, 11076396, 14579113. MetaNetX MNXR106042.
- GSH [cytosol] + HCO3- [cytosol] + ursodeoxycholate [extracellular] <=> GSH [extracellular] + HCO3- [extracellular] + ursodeoxycholate [cytosol]. MAR06063, encoded by SLCO1A2 and SLCO1B3. PMID 11076394, 11076396, 14579113. MetaNetX MNXR106043.
- GSH [cytosol] + HCO3- [cytosol] + tauroursodeoxycholate [extracellular] <=> GSH [extracellular] + HCO3- [extracellular] + tauroursodeoxycholate [cytosol]. MAR06064, encoded by SLCO1A2 and SLCO1B3. PMID 11076394, 11076396, 14579113. MetaNetX MNXR106044.
- glycoursodeoxycholate [extracellular] + GSH [cytosol] + HCO3- [cytosol] <=> glycoursodeoxycholate [cytosol] + GSH [extracellular] + HCO3- [extracellular]. MAR06065, encoded by SLCO1A2 and SLCO1B3. PMID 11076394, 11076396, 14579113. MetaNetX MNXR106045.
- GSH [cytosol] + HCO3- [cytosol] + sulfoglycolithocholate [extracellular] <=> GSH [extracellular] + HCO3- [extracellular] + sulfoglycolithocholate [cytosol]. MAR06066, encoded by SLCO1A2 and SLCO1B3. PMID 11076394, 11076396, 14579113. MetaNetX MNXR106046.
- GSH [cytosol] + HCO3- [cytosol] + sulfotaurolithocholate [extracellular] <=> GSH [extracellular] + HCO3- [extracellular] + sulfotaurolithocholate [cytosol]. MAR06067, encoded by SLCO1A2 and SLCO1B3. PMID 11076394, 11076396, 14579113. MetaNetX MNXR106047.
- GSH [cytosol] + HCO3- [cytosol] + thyroxine [extracellular] <=> GSH [extracellular] + HCO3- [extracellular] + thyroxine [cytosol]. MAR06097, encoded by SLCO1A2 and SLCO1B3. PMID 11076394, 11076396, 14579113. MetaNetX MNXR106091.
- GSH [cytosol] + HCO3- [cytosol] + triiodothyronine [extracellular] <=> GSH [extracellular] + HCO3- [extracellular] + triiodothyronine [cytosol]. MAR06099, encoded by SLCO1A2 and SLCO1B3. PMID 11076394, 11076396, 14579113. MetaNetX MNXR106092.
- bilirubin-bisglucuronoside [extracellular] + GSH [cytosol] + HCO3- [cytosol] <=> bilirubin-bisglucuronoside [cytosol] + GSH [extracellular] + HCO3- [extracellular]. MAR06104, encoded by SLCO1B1. PMID 11076394, 11076396, 14579113. MetaNetX MNXR106096.
- bilirubin-bisglucuronoside [cytosol] => bilirubin-bisglucuronoside [extracellular]. MAR06250, encoded by SLC22A10. PMID 12883891, 12856180, 11023036, 1554704, 18021224, 4553030, 793184, 8725559, 8781017, 12739169. MetaNetX MNXR96253. Closed in the default model.
- bilirubin-bisglucuronoside [extracellular] + glutathionyl-leukotriene C4 [cytosol] + HCO3- [cytosol] => bilirubin-bisglucuronoside [cytosol] + glutathionyl-leukotriene C4 [extracellular] + HCO3- [extracellular]. MAR06136, encoded by SLCO1B1. PMID 14579113, 11076396. MetaNetX MNXR106127. Closed in the default model.
- bilirubin-bisglucuronoside [cytosol] <=> bilirubin-bisglucuronoside [endoplasmic reticulum]. Glucuronidated Compound Transport, no gene assigned. MetaNetX MNXR96253.
- ATP [endoplasmic reticulum] + bilirubin-bisglucuronoside [endoplasmic reticulum] + H2O [endoplasmic reticulum] => ADP [endoplasmic reticulum] + bilirubin-bisglucuronoside [extracellular] + H+ [endoplasmic reticulum] + Pi [endoplasmic reticulum]. MAR01895, encoded by ABCC2 or ABCC1 or ABCC3. PMID 16983557, 16847695. MetaNetX MNXR96252. Closed in the default model.
- bilirubin-bisglucuronoside [extracellular] + HCO3- [cytosol] + S-glutathionyl-2-4-dinitrobenzene [cytosol] => bilirubin-bisglucuronoside [cytosol] + HCO3- [extracellular] + S-glutathionyl-2-4-dinitrobenzene [extracellular]. MAR06137, encoded by SLCO1B1. PMID 14579113, 11076396. MetaNetX MNXR106128. Closed in the default model.
- glutathionyl-leukotriene C4 [cytosol] + HCO3- [cytosol] + sulfochenodeoxycholate [extracellular] <=> glutathionyl-leukotriene C4 [extracellular] + HCO3- [extracellular] + sulfochenodeoxycholate [cytosol]. MAR06092, encoded by SLCO1A2 and SLCO1B3. PMID 11076394, 11076396, 14579113. MetaNetX MNXR106087.
- bilirubin [extracellular] + glutathionyl-leukotriene C4 [cytosol] + HCO3- [cytosol] <=> bilirubin [cytosol] + glutathionyl-leukotriene C4 [extracellular] + HCO3- [extracellular]. MAR06108, encoded by SLCO1A2 and SLCO1B3. PMID 14579113, 11076396. MetaNetX MNXR106100.
- bilirubin [extracellular] + HCO3- [cytosol] + S-glutathionyl-ethacrynic acid [cytosol] <=> bilirubin [cytosol] + HCO3- [extracellular] + S-glutathionyl-ethacrynic acid [extracellular]. MAR06110, encoded by SLCO1A2 and SLCO1B3. PMID 14579113, 11076396. MetaNetX MNXR106102.
- bilirubin [cytosol] <=> bilirubin [endoplasmic reticulum]. MAR04765, no gene assigned. PMID 12883891, 12856180, 11023036, 1554704, 18021224, 4553030, 793184, 8725559, 8781017, 12739169. MetaNetX MNXR96262.
- bilirubin [cytosol] + Na+ [cytosol] => bilirubin [endoplasmic reticulum] + Na+ [endoplasmic reticulum]. MAR05004, encoded by CP. PMID 11023036, 1554704, 18021224, 4553030, 8725559. MetaNetX MNXR105407. Closed in the default model.
- GSH [cytosol] + HCO3- [cytosol] + thromboxane B2 [extracellular] <=> GSH [extracellular] + HCO3- [extracellular] + thromboxane B2 [cytosol]. MAR06105, encoded by SLCO1B1. PMID 11076394, 11076396, 14579113. MetaNetX MNXR106097.
- GSH [cytosol] + HCO3- [cytosol] + noradrenaline [extracellular] <=> GSH [extracellular] + HCO3- [extracellular] + noradrenaline [cytosol]. MAR06214, encoded by SLCO1A2 and SLCO1B3. PMID 14579113. MetaNetX MNXR106206.
- GSH [cytosol] + HCO3- [cytosol] + serotonin [extracellular] <=> GSH [extracellular] + HCO3- [extracellular] + serotonin [cytosol]. MAR06215, encoded by SLCO1A2 and SLCO1B3. PMID 14579113. MetaNetX MNXR106207.
- dopamine [extracellular] + GSH [cytosol] + HCO3- [cytosol] <=> dopamine [cytosol] + GSH [extracellular] + HCO3- [extracellular]. MAR06217, encoded by SLCO1A2 and SLCO1B3. PMID 14579113. MetaNetX MNXR106209.
- dopamine [cytosol] => dopamine [extracellular]. MAR06732, encoded by SLC22A2 or SLC22A3 or SLC29A4 or SLC22A1. PMID 12883891. MetaNetX MNXR97758. Closed in the default model.
- dopamine [extracellular] + glutathionyl-leukotriene C4 [cytosol] + HCO3- [cytosol] => dopamine [cytosol] + glutathionyl-leukotriene C4 [extracellular] + HCO3- [extracellular]. MAR01907, encoded by SLC7A9 or SLCO1A2 or SLCO1B3. PMID 14579113. MetaNetX MNXR106309. Closed in the default model.
- 2 ATP [cytosol] + 3 dopamine [cytosol] + 2 H2O [cytosol] => 2 ADP [cytosol] + 3 dopamine [extracellular] + 2 H+ [cytosol] + 2 Pi [cytosol]. MAR07636, encoded by SLC18A1 or SLC18A2. MetaNetX MNXR97756. Closed in the default model.
- dopamine [extracellular] + HCO3- [cytosol] + S-glutathionyl-2-4-dinitrobenzene [cytosol] => dopamine [cytosol] + HCO3- [extracellular] + S-glutathionyl-2-4-dinitrobenzene [extracellular]. MAR01908, encoded by SLC7A9 or SLCO1A2 or SLCO1B3. PMID 14579113. MetaNetX MNXR106310. Closed in the default model.
- ATP [cytosol] + dopamine [cytosol] + H2O [cytosol] => ADP [cytosol] + dopamine [extracellular] + H+ [cytosol] + Pi [cytosol]. Secretion of Dopamine via Secretory Vesicle (ATP Driven) (EC 2.1.1.6), encoded by SLC18A1 or SLC18A2. PMID 12827358, 15383652. MetaNetX MNXR97756. Closed in the default model.
- dopamine [extracellular] + HCO3- [cytosol] + S-glutathionyl-ethacrynic acid [cytosol] => dopamine [cytosol] + HCO3- [extracellular] + S-glutathionyl-ethacrynic acid [extracellular]. MAR01909, encoded by SLC7A9 or SLCO1A2 or SLCO1B3. PMID 14579113. MetaNetX MNXR106311. Closed in the default model.
- estrone 3-sulfate [extracellular] + glutathionyl-leukotriene C4 [cytosol] + HCO3- [cytosol] <=> estrone 3-sulfate [cytosol] + glutathionyl-leukotriene C4 [extracellular] + HCO3- [extracellular]. MAR06130, encoded by SLCO1B1. PMID 14579113, 11076396. MetaNetX MNXR106121.
- estrone 3-sulfate [cytosol] <=> estrone 3-sulfate [endoplasmic reticulum]. MAR07944, no gene assigned.
- ATP [cytosol] + estrone 3-sulfate [cytosol] + H2O [cytosol] => ADP [cytosol] + estrone 3-sulfate [extracellular] + H+ [cytosol] + Pi [cytosol]. Estrone-Sulphate Transport by ABCa11, encoded by ABCC11. Rhea 61349, 61348. Closed in the default model.
- estrone 3-sulfate [extracellular] + HCO3- [cytosol] => estrone 3-sulfate [cytosol] + HCO3- [extracellular]. MAR06129, encoded by SLCO1A2 or SLCO4A1 or SLCO1B3 or SLCO1B1 or SLCO2B1 or SLCO1C1 or SLCO3A1. MetaNetX MNXR97961. Closed in the default model.
- 20-hydroxy-arachidonate [cytosol] + glutathionyl-leukotriene C4 [extracellular] + HCO3- [extracellular] => 20-hydroxy-arachidonate [extracellular] + glutathionyl-leukotriene C4 [cytosol] + HCO3- [cytosol]. MAR06142, encoded by SLCO1B1. PMID 14579113, 11076396. MetaNetX MNXR106133. Closed in the default model.
- 20-hydroxy-arachidonate [cytosol] + HCO3- [extracellular] + S-glutathionyl-2-4-dinitrobenzene [extracellular] <=> 20-hydroxy-arachidonate [extracellular] + HCO3- [cytosol] + S-glutathionyl-2-4-dinitrobenzene [cytosol]. MAR06143, encoded by SLCO1B1. PMID 14579113, 11076396. MetaNetX MNXR106134.
- 20-hydroxy-arachidonate [cytosol] + GSH [extracellular] + HCO3- [extracellular] <=> 20-hydroxy-arachidonate [extracellular] + GSH [cytosol] + HCO3- [cytosol]. MAR06220, encoded by SLCO2A1. PMID 11076394, 11076396, 14579113. MetaNetX MNXR106212.
- ATP [cytosol] + GSH [cytosol] + H2O [cytosol] => ADP [cytosol] + GSH [mitochondria] + H+ [cytosol] + Pi [cytosol]. MAR08771, no gene assigned. Rhea 29792, 29791; MetaNetX MNXR100447. Closed in the default model.
- AKG [cytosol] + GSH [mitochondria] <=> AKG [mitochondria] + GSH [cytosol]. MAR06391, encoded by SLC25A11. PMID 15845418. MetaNetX MNXR106328.
- AKG [cytosol] + L-2-aminoadipate [mitochondria] <=> AKG [mitochondria] + L-2-aminoadipate [cytosol]. MAR08022, encoded by SLC25A21. MetaNetX MNXR94780.
- 2-oxoadipate [cytosol] + AKG [mitochondria] => 2-oxoadipate [mitochondria] + AKG [cytosol]. MAR04237, encoded by SLC25A21. PMID 14598172. MetaNetX MNXR94819. Closed in the default model.
- AKG [cytosol] + pyruvate [extracellular] => AKG [extracellular] + pyruvate [cytosol]. MAR06014, encoded by SLC16A8 or SLC16A6 or SLC16A7 or SLC16A3 or SLC16A1 or SLC16A4 or SLC16A5. PMID 12739169. MetaNetX MNXR105995. Closed in the default model.
- AKG [extracellular] + Na+ [extracellular] => AKG [cytosol] + Na+ [cytosol]. MAR04933, encoded by SLC25A19. PMID 11287335, 11327718. MetaNetX MNXR95660. Closed in the default model.
- acetate [extracellular] + AKG [cytosol] <=> acetate [cytosol] + AKG [extracellular]. MAR06022, encoded by SLC16A8 or SLC16A6 or SLC16A7 or SLC16A3 or SLC16A1 or SLC16A4 or SLC16A5. PMID 12739169. MetaNetX MNXR106003.
- acetate [cytosol] + acetoacetate [extracellular] => acetate [extracellular] + acetoacetate [cytosol]. MAR06001, encoded by SLC16A8 or SLC16A6 or SLC16A7 or SLC16A3 or SLC16A1 or SLC16A4 or SLC16A5. PMID 12739169. MetaNetX MNXR105982. Closed in the default model.
- acetate [extracellular] + Na+ [extracellular] => acetate [cytosol] + Na+ [cytosol]. MAR04934, no gene assigned. PMID 12107270, 12739169, 12829793, 17245649, 18375207, 8476015, 8557697, 9786900. MetaNetX MNXR95430. Closed in the default model.
- acetate [cytosol] + pyruvate [extracellular] <=> acetate [extracellular] + pyruvate [cytosol]. MAR06015, encoded by SLC16A8 or SLC16A6 or SLC16A7 or SLC16A3 or SLC16A1 or SLC16A4 or SLC16A5. PMID 12739169. MetaNetX MNXR105996.
- acetate [extracellular] + H+ [extracellular] => acetate [cytosol] + H+ [cytosol]. MAR04935, encoded by SLC16A8 or SLC16A6 or SLC16A7 or SLC16A3 or SLC16A1 or SLC16A4 or SLC16A5. PMID 12107270, 12739169, 12829793, 17173541, 17245649, 18305372, 18375207, 8476015, 8557697, 9651205, 9786900. MetaNetX MNXR95429. Closed in the default model.
- acetate [cytosol] + formate [extracellular] => acetate [extracellular] + formate [cytosol]. MAR06031, encoded by SLC16A8 or SLC16A6 or SLC16A7 or SLC16A3 or SLC16A1 or SLC16A4 or SLC16A5. PMID 12739169. MetaNetX MNXR106012. Closed in the default model.
- 2-hydroxybutyrate [cytosol] + acetate [extracellular] => 2-hydroxybutyrate [extracellular] + acetate [cytosol]. MAR06008, encoded by SLC16A8 or SLC16A6 or SLC16A7 or SLC16A3 or SLC16A1 or SLC16A4 or SLC16A5. PMID 12739169. MetaNetX MNXR105989. Closed in the default model.
- 2-hydroxybutyrate [cytosol] + pyruvate [extracellular] <=> 2-hydroxybutyrate [extracellular] + pyruvate [cytosol]. MAR06007, encoded by SLC16A8 or SLC16A6 or SLC16A7 or SLC16A3 or SLC16A1 or SLC16A4 or SLC16A5. PMID 12739169. MetaNetX MNXR105988.
- (R)-3-hydroxybutanoate [cytosol] + 2-hydroxybutyrate [extracellular] => (R)-3-hydroxybutanoate [extracellular] + 2-hydroxybutyrate [cytosol]. MAR06054, encoded by SLC16A8 or SLC16A6 or SLC16A7 or SLC16A3 or SLC16A1 or SLC16A4 or SLC16A5. PMID 12739169. MetaNetX MNXR106035. Closed in the default model.
- (R)-3-hydroxybutanoate [extracellular] + H+ [extracellular] => (R)-3-hydroxybutanoate [cytosol] + H+ [cytosol]. MAR05018, encoded by SLC16A8 or SLC16A6 or SLC16A7 or SLC16A3 or SLC16A1 or SLC16A4 or SLC16A5. PMID 12739169, 18305372. MetaNetX MNXR96249. Closed in the default model.
- (R)-3-hydroxybutanoate [cytosol] + pyruvate [extracellular] => (R)-3-hydroxybutanoate [extracellular] + pyruvate [cytosol]. MAR06021, encoded by SLC16A8 or SLC16A6 or SLC16A7 or SLC16A3 or SLC16A1 or SLC16A4 or SLC16A5. PMID 12739169. MetaNetX MNXR106002. Closed in the default model.
- (R)-3-hydroxybutanoate [cytosol] + propanoate [extracellular] <=> (R)-3-hydroxybutanoate [extracellular] + propanoate [cytosol]. MAR06045, encoded by SLC16A8 or SLC16A6 or SLC16A7 or SLC16A3 or SLC16A1 or SLC16A4 or SLC16A5. PMID 12739169. MetaNetX MNXR106026.
- propanoate [cytosol] + pyruvate [extracellular] => propanoate [extracellular] + pyruvate [cytosol]. MAR06017, encoded by SLC16A8 or SLC16A6 or SLC16A7 or SLC16A3 or SLC16A1 or SLC16A4 or SLC16A5. PMID 12739169. MetaNetX MNXR105998. Closed in the default model.
- acetoacetate [cytosol] + propanoate [extracellular] => acetoacetate [extracellular] + propanoate [cytosol]. MAR06003, encoded by SLC16A8 or SLC16A6 or SLC16A7 or SLC16A3 or SLC16A1 or SLC16A4 or SLC16A5. PMID 12739169. MetaNetX MNXR105984. Closed in the default model.
- acetoacetate [extracellular] + H+ [extracellular] => acetoacetate [cytosol] + H+ [cytosol]. MAR04976, encoded by SLC16A8 or SLC16A6 or SLC16A7 or SLC16A3 or SLC16A1 or SLC16A4 or SLC16A5. PMID 12107270, 12739169, 12829793, 17173541, 17245649, 18305372, 18375207, 8476015, 8557697, 9786900. MetaNetX MNXR95207. Closed in the default model.
- acetoacetate [cytosol] + pyruvate [extracellular] => acetoacetate [extracellular] + pyruvate [cytosol]. MAR06000, encoded by SLC16A8 or SLC16A6 or SLC16A7 or SLC16A3 or SLC16A1 or SLC16A4 or SLC16A5. PMID 12739169. MetaNetX MNXR105475. Closed in the default model.
- acetoacetate [extracellular] + L-lactate [cytosol] => acetoacetate [cytosol] + L-lactate [extracellular]. MAR06004, encoded by SLC16A8 or SLC16A6 or SLC16A7 or SLC16A3 or SLC16A1 or SLC16A4 or SLC16A5. PMID 12739169. MetaNetX MNXR105985. Closed in the default model.
- acetoacetate [cytosol] + formate [extracellular] => acetoacetate [extracellular] + formate [cytosol]. MAR06002, encoded by SLC16A8 or SLC16A6 or SLC16A7 or SLC16A3 or SLC16A1 or SLC16A4 or SLC16A5. PMID 12739169. MetaNetX MNXR105983. Closed in the default model.
- acetoacetate [cytosol] + retinoate [extracellular] <=> acetoacetate [extracellular] + retinoate [cytosol]. MAR06005, encoded by SLC16A8 or SLC16A6 or SLC16A7 or SLC16A3 or SLC16A1 or SLC16A4 or SLC16A5. PMID 12739169. MetaNetX MNXR105986.
- 2-hydroxybutyrate [cytosol] + acetoacetate [extracellular] => 2-hydroxybutyrate [extracellular] + acetoacetate [cytosol]. MAR06006, encoded by SLC16A8 or SLC16A6 or SLC16A7 or SLC16A3 or SLC16A1 or SLC16A4 or SLC16A5. PMID 12739169. MetaNetX MNXR105987. Closed in the default model.
- 2-hydroxybutyrate [extracellular] + H+ [extracellular] => 2-hydroxybutyrate [cytosol] + H+ [cytosol]. MAR08075, encoded by SLC16A7 or SLC16A3 or SLC16A1. MetaNetX MNXR94797.
- 2-hydroxybutyrate [cytosol] + formate [extracellular] => 2-hydroxybutyrate [extracellular] + formate [cytosol]. MAR06009, encoded by SLC16A8 or SLC16A6 or SLC16A7 or SLC16A3 or SLC16A1 or SLC16A4 or SLC16A5. PMID 12739169. MetaNetX MNXR105990. Closed in the default model.
- formate [cytosol] + pyruvate [extracellular] => formate [extracellular] + pyruvate [cytosol]. MAR06016, encoded by SLC16A8 or SLC16A6 or SLC16A7 or SLC16A3 or SLC16A1 or SLC16A4 or SLC16A5. PMID 12739169. MetaNetX MNXR105997. Closed in the default model.
- AKG [cytosol] + formate [extracellular] => AKG [extracellular] + formate [cytosol]. MAR06023, encoded by SLC16A8 or SLC16A6 or SLC16A7 or SLC16A3 or SLC16A1 or SLC16A4 or SLC16A5. PMID 12739169. MetaNetX MNXR106004. Closed in the default model.
- AKG [extracellular] + 3 Na+ [extracellular] => AKG [cytosol] + 3 Na+ [cytosol]. MAR05992, encoded by SLC13A3. PMID 12739168, 12915942. MetaNetX MNXR95662. Closed in the default model.
- AKG [cytosol] + propanoate [extracellular] <=> AKG [extracellular] + propanoate [cytosol]. MAR06024, encoded by SLC16A8 or SLC16A6 or SLC16A7 or SLC16A3 or SLC16A1 or SLC16A4 or SLC16A5. PMID 12739169. MetaNetX MNXR106005.
- (R)-3-hydroxybutanoate [cytosol] + AKG [extracellular] => (R)-3-hydroxybutanoate [extracellular] + AKG [cytosol]. MAR06029, encoded by SLC16A8 or SLC16A6 or SLC16A7 or SLC16A3 or SLC16A1 or SLC16A4 or SLC16A5. PMID 12739169. MetaNetX MNXR106010. Closed in the default model.
- acetoacetate [extracellular] + AKG [cytosol] => acetoacetate [cytosol] + AKG [extracellular]. MAR06025, encoded by SLC16A8 or SLC16A6 or SLC16A7 or SLC16A3 or SLC16A1 or SLC16A4 or SLC16A5. PMID 12739169. MetaNetX MNXR106006. Closed in the default model.
- acetoacetate [cytosol] + butyrate [extracellular] => acetoacetate [extracellular] + butyrate [cytosol]. MAR06046, encoded by SLC16A8 or SLC16A6 or SLC16A7 or SLC16A3 or SLC16A1 or SLC16A4 or SLC16A5. PMID 12739169. MetaNetX MNXR106027. Closed in the default model.
- (R)-3-hydroxybutanoate [cytosol] + acetoacetate [extracellular] => (R)-3-hydroxybutanoate [extracellular] + acetoacetate [cytosol]. MAR06047, encoded by SLC16A8 or SLC16A6 or SLC16A7 or SLC16A3 or SLC16A1 or SLC16A4 or SLC16A5. PMID 12739169. MetaNetX MNXR106028. Closed in the default model.
- acetoacetate [cytosol] + H+ [cytosol] => acetoacetate [mitochondria] + H+ [mitochondria]. MAR04977, encoded by SLC16A1. PMID 12739169, 18305372. MetaNetX MNXR95207.
- acetoacetate [cytosol] + pyruvate [mitochondria] => acetoacetate [mitochondria] + pyruvate [cytosol]. MAR05426, no gene assigned. MetaNetX MNXR105475. Closed in the default model.
- pyruvate [cytosol] + retinoate [extracellular] => pyruvate [extracellular] + retinoate [cytosol]. MAR06020, encoded by SLC16A8 or SLC16A6 or SLC16A7 or SLC16A3 or SLC16A1 or SLC16A4 or SLC16A5. PMID 12739169. MetaNetX MNXR106001. Closed in the default model.
- H+ [extracellular] + pyruvate [extracellular] => H+ [cytosol] + pyruvate [cytosol]. MAR04928, encoded by SLC16A8 or SLC16A6 or SLC16A7 or SLC16A3 or SLC16A1 or SLC16A4 or SLC16A5. PMID 12739169, 18305372. Rhea 64721, 64720; MetaNetX MNXR103385. Closed in the default model.
- H+ [cytosol] + pyruvate [cytosol] => H+ [mitochondria] + pyruvate [mitochondria]. MAR04926, encoded by MPC1 or MPC2 or MPC1L. PMID 12739169, 18305372. MetaNetX MNXR103385.
- H+ [cytosol] + pyruvate [cytosol] => H+ [peroxisome] + pyruvate [peroxisome]. MAR04930, encoded by SLC16A8 or SLC16A6 or SLC16A7 or SLC16A3 or SLC16A1 or SLC16A4 or SLC16A5. PMID 12739169, 18305372. Rhea 64723, 64720; MetaNetX MNXR103385. Closed in the default model.
- L-lactate [cytosol] + pyruvate [extracellular] => L-lactate [extracellular] + pyruvate [cytosol]. MAR06018, encoded by SLC16A8 or SLC16A6 or SLC16A7 or SLC16A3 or SLC16A1 or SLC16A4 or SLC16A5. PMID 12739169. MetaNetX MNXR105999. Closed in the default model.
- H+ [extracellular] + L-lactate [extracellular] => H+ [cytosol] + L-lactate [cytosol]. MAR05998, encoded by SLC16A8 or SLC16A6 or SLC16A7 or SLC16A3 or SLC16A1 or SLC16A4 or SLC16A5. PMID 12739169, 18305372. Closed in the default model.
- acetate [extracellular] + L-lactate [cytosol] => acetate [cytosol] + L-lactate [extracellular]. MAR06033, encoded by SLC16A8 or SLC16A6 or SLC16A7 or SLC16A3 or SLC16A1 or SLC16A4 or SLC16A5. PMID 12739169. MetaNetX MNXR106014. Closed in the default model.
- acetate [cytosol] + propanoate [extracellular] => acetate [extracellular] + propanoate [cytosol]. MAR06032, encoded by SLC16A8 or SLC16A6 or SLC16A7 or SLC16A3 or SLC16A1 or SLC16A4 or SLC16A5. PMID 12739169. MetaNetX MNXR106013. Closed in the default model.
- acetate [cytosol] + retinoate [extracellular] <=> acetate [extracellular] + retinoate [cytosol]. MAR06035, encoded by SLC16A8 or SLC16A6 or SLC16A7 or SLC16A3 or SLC16A1 or SLC16A4 or SLC16A5. PMID 12739169. MetaNetX MNXR106016.
- (R)-3-hydroxybutanoate [cytosol] + acetate [extracellular] => (R)-3-hydroxybutanoate [extracellular] + acetate [cytosol]. MAR06036, encoded by SLC16A8 or SLC16A6 or SLC16A7 or SLC16A3 or SLC16A1 or SLC16A4 or SLC16A5. PMID 12739169. MetaNetX MNXR106017. Closed in the default model.
- acetate [cytosol] + butyrate [extracellular] => acetate [extracellular] + butyrate [cytosol]. MAR06034, encoded by SLC16A8 or SLC16A6 or SLC16A7 or SLC16A3 or SLC16A1 or SLC16A4 or SLC16A5. PMID 12739169. MetaNetX MNXR106015. Closed in the default model.
- butyrate [cytosol] + pyruvate [extracellular] => butyrate [extracellular] + pyruvate [cytosol]. MAR06019, encoded by SLC16A8 or SLC16A6 or SLC16A7 or SLC16A3 or SLC16A1 or SLC16A4 or SLC16A5. PMID 12739169. MetaNetX MNXR106000. Closed in the default model.
- butyrate [extracellular] => butyrate [cytosol]. MAR00155, encoded by SLC27A6 or FABP3 or SLC27A1 or CD36 or SLC27A3 or FABP2 or FABP1 or FABP7 or FABP5 or SLC27A4 or FABP6 or FABP4 or FABP12 or FABP9. Closed in the default model.
- butyrate [cytosol] + formate [extracellular] => butyrate [extracellular] + formate [cytosol]. MAR06039, encoded by SLC16A8 or SLC16A6 or SLC16A7 or SLC16A3 or SLC16A1 or SLC16A4 or SLC16A5. PMID 12739169. MetaNetX MNXR106020. Closed in the default model.
- 2-hydroxybutyrate [cytosol] + butyrate [extracellular] => 2-hydroxybutyrate [extracellular] + butyrate [cytosol]. MAR06012, encoded by SLC16A8 or SLC16A6 or SLC16A7 or SLC16A3 or SLC16A1 or SLC16A4 or SLC16A5. PMID 12739169. MetaNetX MNXR105993. Closed in the default model.
- butyrate [cytosol] + propanoate [extracellular] => butyrate [extracellular] + propanoate [cytosol]. MAR06043, encoded by SLC16A8 or SLC16A6 or SLC16A7 or SLC16A3 or SLC16A1 or SLC16A4 or SLC16A5. PMID 12739169. MetaNetX MNXR106024. Closed in the default model.
- AKG [cytosol] + butyrate [extracellular] => AKG [extracellular] + butyrate [cytosol]. MAR06027, encoded by SLC16A8 or SLC16A6 or SLC16A7 or SLC16A3 or SLC16A1 or SLC16A4 or SLC16A5. PMID 12739169. MetaNetX MNXR106008. Closed in the default model.
- 2-hydroxybutyrate [cytosol] + AKG [extracellular] => 2-hydroxybutyrate [extracellular] + AKG [cytosol]. MAR06030, encoded by SLC16A8 or SLC16A6 or SLC16A7 or SLC16A3 or SLC16A1 or SLC16A4 or SLC16A5. PMID 12739169. MetaNetX MNXR106011. Closed in the default model.
- AKG [cytosol] + L-lactate [extracellular] => AKG [extracellular] + L-lactate [cytosol]. MAR06026, encoded by SLC16A8 or SLC16A6 or SLC16A7 or SLC16A3 or SLC16A1 or SLC16A4 or SLC16A5. PMID 12739169. MetaNetX MNXR106007. Closed in the default model.
- 2-oxoadipate [cytosol] + AKG [extracellular] => AKG [cytosol] + 2-oxoadipate [extracellular]. Transport of 2-Oxoadipate by Alpha-Ketoglutarate Antiport (EC 3.1.1.4), no gene assigned. Closed in the default model.
- AKG [cytosol] + retinoate [extracellular] => AKG [extracellular] + retinoate [cytosol]. MAR06028, encoded by SLC16A8 or SLC16A6 or SLC16A7 or SLC16A3 or SLC16A1 or SLC16A4 or SLC16A5. PMID 12739169. MetaNetX MNXR106009. Closed in the default model.
- AKG [extracellular] + homovanillate [cytosol] <=> AKG [cytosol] + homovanillate [extracellular]. Transport of Homovanillate by Oat3, encoded by SLC22A8. PMID 11967025, 12679720, 21865262.
- AKG [cytosol] + dehydroepiandrosterone sulfate [extracellular] => AKG [extracellular] + dehydroepiandrosterone sulfate [cytosol]. MAR09623, encoded by SLC22A7 or SLC22A11. Closed in the default model.
- AKG [extracellular] + 3-Hydroxy-Glutarate [cytosol] <=> AKG [cytosol] + 3-Hydroxy-Glutarate [extracellular]. Transport of 3-Hydroxy-Glutarate, Extracellular, Antiport, encoded by SLC22A8.
- AKG [cytosol] + estrone 3-sulfate [extracellular] => AKG [extracellular] + estrone 3-sulfate [cytosol]. MAR09624, encoded by SLC22A7 or SLC22A11. Closed in the default model.
- AKG [extracellular] + 2-Hydroxy-Glutarate [cytosol] => AKG [cytosol] + 2-Hydroxy-Glutarate [extracellular]. Transport of 2-Hydroxy-Glutarate, Extracellular, Antiport, encoded by SLC22A8. Closed in the default model.
- AKG [cytosol] + succinate [mitochondria] <=> AKG [mitochondria] + succinate [cytosol]. MAR04851, encoded by SLC25A10. PMID 14598172, 17173541, 18406340, 10585886, 4424886, 4441366, 5099217, 8329439. MetaNetX MNXR105393.
- AKG [cytosol] + malate [mitochondria] <=> AKG [mitochondria] + malate [cytosol]. MAR04852, encoded by SLC25A11. PMID 14598172, 17173541, 18406340, 10585886, 4424886, 4441366, 5099217, 8329439. MetaNetX MNXR95659.
- AKG [mitochondria] + citrate [cytosol] + H+ [cytosol] => AKG [cytosol] + citrate [mitochondria] + H+ [mitochondria]. MAR06286, encoded by SLC25A1. PMID 14598172. MetaNetX MNXR106262.
- AKG [cytosol] + Pi [mitochondria] => AKG [mitochondria] + Pi [cytosol]. MAR06330, encoded by SLC25A10. PMID 14598172, 10585886, 4424886, 4441366, 5099217, 8329439. MetaNetX MNXR106292.
- AKG [mitochondria] + H+ [cytosol] + isocitrate [cytosol] => AKG [cytosol] + H+ [mitochondria] + isocitrate [mitochondria]. MAR06289, encoded by SLC25A1. PMID 14598172. MetaNetX MNXR106265.
- AKG [cytosol] + isocitrate [peroxisome] => AKG [peroxisome] + isocitrate [cytosol]. MAR00713, encoded by HIF1A. PMID 16919238, 14598172, 18406340, 8132483, 16919238, 17173541. MetaNetX MNXR95658.
- citrate [cytosol] + isocitrate [mitochondria] <=> citrate [mitochondria] + isocitrate [cytosol]. MAR04972, encoded by SLC25A1. PMID 14598172. MetaNetX MNXR96755.
- citrate [mitochondria] + H+ [mitochondria] + malate [cytosol] => citrate [cytosol] + H+ [cytosol] + malate [mitochondria]. MAR04964, encoded by SLC25A1. PMID 14598172, 18406340, 8132483, 16919238, 17173541. MetaNetX MNXR96753.
- citrate [mitochondria] + PEP [cytosol] <=> citrate [cytosol] + PEP [mitochondria]. MAR04971, encoded by SLC25A1. PMID 14598172. MetaNetX MNXR96754.
- cis-aconitate [cytosol] + citrate [mitochondria] <=> cis-aconitate [mitochondria] + citrate [cytosol]. MAR06276, encoded by SLC25A1. PMID 14598172. MetaNetX MNXR106253.
- cis-aconitate [cytosol] + isocitrate [mitochondria] <=> cis-aconitate [mitochondria] + isocitrate [cytosol]. MAR06277, encoded by SLC25A1. PMID 14598172. MetaNetX MNXR106254.
- cis-aconitate [mitochondria] + PEP [cytosol] <=> cis-aconitate [cytosol] + PEP [mitochondria]. MAR06298, encoded by SLC25A1. PMID 14598172. MetaNetX MNXR106274.
- AKG [mitochondria] + cis-aconitate [cytosol] + H+ [cytosol] => AKG [cytosol] + cis-aconitate [mitochondria] + H+ [mitochondria]. MAR06293, encoded by SLC25A1. PMID 14598172. MetaNetX MNXR106269.
- AKG [cytosol] => AKG [peroxisome]. MAR07797, no gene assigned. MetaNetX MNXR95663. Closed in the default model.
- AKG [cytosol] + isocitrate [mitochondria] <=> AKG [mitochondria] + isocitrate [cytosol]. Mitochondrial Carrier (Mc) Tcdb:2.A.29.7.2, encoded by SLC25A1. PMID 14598172, 16919238, 17173541, 18406340, 8132483. MetaNetX MNXR95658.
- AKG [cytosol] + citrate [mitochondria] <=> AKG [mitochondria] + citrate [cytosol]. Mitochondrial Carrier (Mc) Tcdb:2.A.29.7.2, encoded by SLC25A1. PMID 14598172, 16919238, 17173541, 18406340, 8132483. MetaNetX MNXR95654.
- AKG [cytosol] + cis-aconitate [mitochondria] <=> AKG [mitochondria] + cis-aconitate [cytosol]. Mitochondrial Carrier (Mc) Tcdb:2.A.29.7.2, encoded by SLC25A1. PMID 14598172, 16919238, 17173541, 18406340, 8132483. MetaNetX MNXR106258.
- cis-aconitate [cytosol] + H+ [cytosol] + succinate [mitochondria] => cis-aconitate [mitochondria] + H+ [mitochondria] + succinate [cytosol]. MAR06294, encoded by SLC25A1. PMID 14598172. MetaNetX MNXR106270.
- cis-aconitate [mitochondria] + succinate [cytosol] <=> cis-aconitate [cytosol] + succinate [mitochondria]. Mitochondrial Carrier (Mc) Tcdb:2.A.29.7.2, encoded by SLC25A1. PMID 14598172, 16919238, 17173541, 18406340, 8132483. MetaNetX MNXR106259.
- cis-aconitate [cytosol] + H+ [cytosol] + malate [mitochondria] => cis-aconitate [mitochondria] + H+ [mitochondria] + malate [cytosol]. MAR06295, encoded by SLC25A1. PMID 14598172. MetaNetX MNXR106271.
- cis-aconitate [mitochondria] + malate [cytosol] <=> cis-aconitate [cytosol] + malate [mitochondria]. Mitochondrial Carrier (Mc) Tcdb:2.A.29.7.2, encoded by SLC25A1. PMID 14598172, 16919238, 17173541, 18406340, 8132483. MetaNetX MNXR106260.
- cis-aconitate [cytosol] + H+ [cytosol] + oxalate [mitochondria] => cis-aconitate [mitochondria] + H+ [mitochondria] + oxalate [cytosol]. MAR06296, encoded by SLC25A1. PMID 14598172. MetaNetX MNXR106272.
- cis-aconitate [mitochondria] + oxalate [cytosol] <=> cis-aconitate [cytosol] + oxalate [mitochondria]. Mitochondrial Carrier (Mc) Tcdb:2.A.29.7.2, encoded by SLC25A1. PMID 14598172, 16919238, 17173541, 18406340, 8132483. MetaNetX MNXR106261.
- cis-aconitate [cytosol] + 3 Na+ [cytosol] => 3 Na+ [extracellular] + cis-aconitate [extracellular]. Transport of Cis-Aconitate, Extracellular, no gene assigned. Closed in the default model.
- citrate [cytosol] + H+ [cytosol] + oxalate [mitochondria] => citrate [mitochondria] + H+ [mitochondria] + oxalate [cytosol]. MAR06288, encoded by SLC25A1. PMID 14598172. MetaNetX MNXR106264.
- citrate [mitochondria] => citrate [cytosol]. MAR04957, no gene assigned. Closed in the default model.
- citrate [cytosol] + H+ [cytosol] + succinate [mitochondria] => citrate [mitochondria] + H+ [mitochondria] + succinate [cytosol]. MAR06287, encoded by SLC25A1. PMID 14598172. MetaNetX MNXR106263.
- citrate [cytosol] + malate [mitochondria] <=> citrate [mitochondria] + malate [cytosol]. Citrate Transport, Mitochondrial (EC 4.2.1.56), encoded by SLC25A1. PMID 14598172. MetaNetX MNXR96753.
- citrate [cytosol] + succinate [mitochondria] <=> citrate [mitochondria] + succinate [cytosol]. Mitochondrial Carrier (Mc) Tcdb:2.A.29.7.2, encoded by SLC25A1. PMID 14598172, 16919238, 17173541, 18406340, 8132483. Rhea 28838, 28835; MetaNetX MNXR96752.
- citrate [mitochondria] + oxalate [cytosol] <=> citrate [cytosol] + oxalate [mitochondria]. Mitochondrial Carrier (Mc) Tcdb:2.A.29.7.2, encoded by SLC25A1. PMID 14598172, 16919238, 17173541, 18406340, 8132483. MetaNetX MNXR106255.